A KEGG organism pathway
Organism: Mannheimia haemolytica USDA-ARS-USMARC-185 (Prokaryotes > Bacteria > other Gammaproteobacteria > Mannheimia)
Derived from the reference map by orthology, which does not show that the pathway is active here.
Only part of this genome's gene assignments is listed here.

## Reactions
  Cyclohexane-1-carboxylate => trans-4-Hydroxycyclohexanecarboxylate. Cyclohexane-1-carboxylate + 2 Reduced ferredoxin + Oxygen + 2 H+ <=> trans-4-Hydroxycyclohexanecarboxylate + 2 Oxidized ferredoxin + H2O (R13327, EC 1.14.15.40). Catalysed by ferredoxin, 2Fe-2S: fdx (D648_9670).
  Glutaconyl-1-CoA => Crotonoyl-CoA. Glutaconyl-1-CoA <=> Crotonoyl-CoA + CO2 (R03028, EC 1.3.8.6, 7.2.4.5). Catalysed by carboxybiotin decarboxylase: D648_4970.

This pathway is Benzoate degradation - Mannheimia haemolytica USDA-ARS-USMARC-185.
KEGG pathway mht00362
Class: Metabolism > Xenobiotics biodegradation and metabolism
